One subsystem of Path2Models BMID000000141444, a genome-scale metabolic model of Bacteroides fragilis (strain ATCC 25285 / NCTC 9343): 22 reactions and 30 genes.
The model assigns no subsystems; reactions are grouped by the KEGG pathway of their KEGG reaction, so a group may be only a fragment of its pathway. Arrows are two-way because the pipeline did not curate directions.

1. D-fructose-1,6-bisphosphate D-glyceraldehyde-3-phosphate-lyase (glycerone-phosphate-forming), EC 4.1.2.13
   D-fructofuranose 1,6-bisphosphate(4-) <-> D-glyceraldehyde 3-phosphate + glycerone phosphate  (intracellular)
   Genes: BF3090 or BF3138

2. ATP:D-fructose-6-phosphate 1-phosphotransferase, EC 2.7.1.11
   H(+) + D-fructofuranose 1,6-bisphosphate(4-) + ADP <-> ATP + beta-D-fructofuranose 6-phosphate(2-)  (intracellular)
   Genes: BF0176 or BF3537 or BF1884

3. D-Fructose-1,6-bisphosphate 1-phosphohydrolase, EC 3.1.3.11
   H2O + D-fructofuranose 1,6-bisphosphate(4-) <-> beta-D-fructofuranose 6-phosphate(2-) + phosphate  (intracellular)
   Genes: BF1884 or BF0176 or BF3537

4. (S)-malate:NAD+ oxidoreductase, EC 1.1.1.299, 1.1.1.37, 1.1.1.38
   H(+) + NADH(2-) + oxaloacetate <-> NAD(+) + (S)-malate  (intracellular)
   Genes: BF0489 or BF3753

5. 3-Phospho-D-glycerate:NAD+ 2-oxidoreductase, EC 1.1.1.95
   H(+) + NADH(2-) + 3-phospho-hydroxypyruvate <-> 3-phospho-D-glycerate + NAD(+)  (intracellular)
   Genes: BF2073

6. 2-Phospho-D-glycerate 2,3-phosphomutase, EC 5.4.2.1, 5.4.2.4
   3-phospho-D-glycerate <-> 2-phospho-D-glycerate  (intracellular)
   Genes: BF0241 or BF0559 or BF2273 or BF3091

7. 2-phospho-D-glycerate hydro-lyase (phosphoenolpyruvate-forming), EC 4.2.1.11
   H2O + phosphoenolpyruvate <-> 2-phospho-D-glycerate  (intracellular)
   Genes: BF1155

8. D-Glycerate:NAD+ 2-oxidoreductase, EC 1.1.1.26, 1.1.1.29, 1.1.1.79, 1.1.1.81
   H(+) + NADH(2-) + 3-hydroxypyruvate <-> D-glycerate + NAD(+)  (intracellular)
   Genes: BF1944

9. methanol:NAD+ oxidoreductase, EC 1.1.1.244
   H(+) + NADH(2-) + formaldehyde <-> methanol + NAD(+)  (intracellular)
   Genes: BF1195

10. Methanol:oxygen oxidereductase, EC 1.1.3.13
   hydrogen peroxide + formaldehyde <-> methanol + dioxygen  (intracellular)
   Genes: BF1195

11. methanol:ferricytochrome-c oxidoreductase, EC 1.1.2.7
   2 H(+) + 2 ferrocytochrome c + formaldehyde <-> methanol + 2 ferricytochrome c  (intracellular)
   Genes: BF1195

12. 3-Phosphoserine:2-oxoglutarate aminotransferase, EC 2.6.1.52
   2-oxoglutarate + O-phospho-L-serine <-> 3-phospho-hydroxypyruvate + L-glutamate  (intracellular)
   Genes: BF2072

13. O-phospho-L-serine phosphohydrolase, EC 3.1.3.2, 3.1.3.26, 3.1.3.3, 3.1.3.8
   H2O + O-phospho-L-serine <-> L-serine + phosphate  (intracellular)
   Genes: BF2389

14. 5,10-Methylenetetrahydrofolate:glycine hydroxymethyltransferase, EC 2.1.2.1
   (6R)-5,10-methylenetetrahydrofolate + H2O + glycine <-> L-serine + (6S)-5,6,7,8-tetrahydrofolate  (intracellular)
   Genes: BF2258 or BF1290

15. 5,10-methylenetetrahydromethanopterin:glycine hydroxymethyltransferase, EC 2.1.2.-, 2.1.2.1
   H2O + glycine + 5,10-methylenetetrahydromethanopterin(3-) <-> L-serine + 5,6,7,8-tetrahydromethanopterin(3-)  (intracellular)
   Genes: BF2258

16. L-Serine:glyoxylate aminotransferase, EC 2.6.1.45
   L-serine + glyoxylate <-> glycine + 3-hydroxypyruvate  (intracellular)
   Genes: BF2258

17. acetyl-CoA:phosphate acetyltransferase, EC 2.3.1.8
   CoA + acetyl phosphate(2-) <-> acetyl-CoA(4-) + phosphate  (intracellular)
   Genes: BF0423 or BF4138

18. Acetate:CoA ligase (AMP-forming), EC 6.2.1.1
   diphosphate(3-) + AMP + acetyl-CoA(4-) <-> CoA + acetate + ATP  (intracellular)
   Genes: BF0476

19. ATP:acetate phosphotransferase, EC 2.7.2.1, 2.7.2.15
   acetyl phosphate(2-) + ADP <-> acetate + ATP  (intracellular)
   Genes: BF0424

20. pyruvate:ferredoxin 2-oxidoreductase (CoA-acetylating), EC 1.2.7.-, 1.2.7.1
   H(+) + CO(2) + reduced ferredoxin + acetyl-CoA(4-) <-> CoA + oxidized ferredoxin + pyruvate  (intracellular)
   Genes: BF0023 or BF1323 or BF1631 or BF4181 or BF3168

21. ATP:pyruvate,water phosphotransferase, EC 2.7.9.2
   H2O + pyruvate + ATP <-> 2 H(+) + AMP + phosphoenolpyruvate + phosphate  (intracellular)
   Genes: BF4277

22. phosphate:oxaloacetate carboxy-lyase (adding phosphate;phosphoenolpyruvate-forming), EC 4.1.1.31
   H(+) + oxaloacetate + phosphate <-> CO(2) + H2O + phosphoenolpyruvate  (intracellular)
   Genes: BF4244

Subsystem: Methane metabolism